Pyruvate metabolism in Fimbriimonas ginsengisoli
Subsystem of 1005039.0 (lanl/friendlyNets), a genome-scale metabolic model of Fimbriimonas ginsengisoli. It holds 3 reactions and 2 genes.
The model file names no subsystems; reactions are grouped by the subsystem or pathway that their identifiers have in BiGG, VMH, KEGG or MetaCyc, so a group may be only a fragment of its pathway.

- Phosphate + Oxaloacetate + H+ <-> H2O + CO2 + Phosphoenolpyruvate in the cytosol. phosphate:oxaloacetate carboxy-lyase (adding phosphate;phosphoenolpyruvate-forming) (EC 4.1.1.31), encoded by MBI3721202.1.
- Acetylphosphate + H2O -> Phosphate + Acetate + H+ in the cytosol. Acetyl phosphate phosphohydrolase (EC 3.6.1.7), encoded by MBI3721465.1.
- PPi + Oxaloacetate -> Phosphate + CO2 + Phosphoenolpyruvate in the cytosol. diphosphate:oxaloacetate carboxy-lyase (transphosphorylating;phosphoenolpyruvate-forming) (EC 4.1.1.38), no gene assigned.

Genes: MBI3721202.1, MBI3721465.1